One subsystem of Path2Models BMID000000140355, a genome-scale metabolic model of Escherichia coli (strain SMS-3-5 / SECEC): 1 reaction and 2 genes.
The model assigns no subsystems; reactions are grouped by the KEGG pathway of their KEGG reaction, so a group may be only a fragment of its pathway. Arrows are two-way because the pipeline did not curate directions.

1. FMNH2:NAD+ oxidoreductase, EC 1.5.1.-, 1.5.1.29, 1.5.1.39, 1.5.1.41, 1.5.1.42
   2 H(+) + NADH(2-) + flavin mononucleotide <-> FMNH2 + NAD(+)  (intracellular)
   Genes: EcSMS35_4225 or EcSMS35_2182

Genes: EcSMS35_4225, EcSMS35_2182

Subsystem: Biosynthesis of type II polyketide products